Biosynthesis of secondary metabolites - Tenacibaculum vairaonense (part 2 of 2)
KEGG pathway tvai01110
Organism: Tenacibaculum vairaonense (Prokaryotes > Bacteria > Bacteroidota > Tenacibaculum)
Genes are placed on KEGG's reference pathway by orthology. The organism may not use every step.
Only part of this genome's gene assignments is listed here.

Further reactions:
- Acetyl-CoA + Oxaloacetate <=> Citrate. Citrate + CoA <=> Acetyl-CoA + H2O + Oxaloacetate (R00351, EC 2.3.3.1). Catalysed by citrate synthase: gltA (T19A02B_2023).
- (S)-Malate <=> Oxaloacetate. (S)-Malate + NAD+ <=> Oxaloacetate + NADH + H+ (R00342, EC 1.1.1.37). Catalysed by malate dehydrogenase: mdh (T19A02B_0591).
- D-Glucose 1-phosphate <=> ADP-glucose. ATP + D-Glucose 1-phosphate <=> Diphosphate + ADP-glucose (R00948, EC 2.7.7.27). Catalysed by glucose-1-phosphate adenylyltransferase: glgC (T19A02B_1959).
- Ammonia <=> L-Glutamine. ATP + L-Glutamate + Ammonia <=> ADP + Orthophosphate + L-Glutamine (R00253, EC 6.3.1.2). Catalysed by glutamine synthetase: glnA (T19A02B_1952), glnII (T19A02B_1953).
- L-Glutamine <=> Carbamoyl phosphate. 2 ATP + L-Glutamine + HCO3- + H2O <=> 2 ADP + Orthophosphate + L-Glutamate + Carbamoyl phosphate (R00575, EC 6.3.5.5). Catalysed by carbamoyl-phosphate synthase large subunit: carB (T19A02B_0514); carbamoyl-phosphate synthase small subunit: carA (T19A02B_2025).
- dTDP-glucose <=> dTDP-4-oxo-6-deoxy-D-glucose. dTDP-glucose <=> dTDP-4-oxo-6-deoxy-D-glucose + H2O (R06513, EC 4.2.1.46). Catalysed by dTDP-glucose 4,6-dehydratase: rfbB (T19A02B_2350).
- Phenylpyruvate <=> L-Phenylalanine. L-Phenylalanine + 2-Oxoglutarate <=> Phenylpyruvate + L-Glutamate (R00694, EC 2.6.1.9). Catalysed by histidinol-phosphate aminotransferase: hisC.
- Cadaverine => N-Hydroxycadaverine. Cadaverine + FADH2 + Oxygen <=> N-Hydroxycadaverine + FAD + H2O (R13598, EC 1.14.13.-). Catalysed by putrescine/cadaverine/1,3-diaminopropane N-hydroxylase: alcA (T19A02B_0557).
- trans,trans-Farnesyl diphosphate <=> di-trans,poly-cis-Undecaprenyl diphosphate. trans,trans-Farnesyl diphosphate + 8 Isopentenyl diphosphate <=> di-trans,poly-cis-Undecaprenyl diphosphate + 8 Diphosphate (R06447, EC 2.5.1.31). Catalysed by undecaprenyl diphosphate synthase: ispU (T19A02B_3840).
- Acetyl-CoA <=> Malonyl-CoA. ATP + Acetyl-CoA + HCO3- <=> ADP + Orthophosphate + Malonyl-CoA (R00742, EC 6.4.1.2). Catalysed by acetyl-CoA carboxylase, biotin carboxylase subunit: accC (T19A02B_3635); acetyl-CoA carboxylase carboxyl transferase subunit beta: accD (T19A02B_3863); acetyl-CoA carboxylase biotin carboxyl carrier protein: accB (T19A02B_3636).
- Acetaldehyde <=> Acetate. Acetaldehyde + NAD+ + H2O <=> Acetate + NADH + H+ (R00710, EC 1.2.1.3). Catalysed by aldehyde dehydrogenase (NAD+): aldH (T19A02B_2438).
- Acetate <=> Acetyl-CoA. ATP + Acetate + CoA <=> AMP + Diphosphate + Acetyl-CoA (R00235, EC 6.2.1.1). Catalysed by acetyl-CoA synthetase: acs (T19A02B_0171).
- Propanoyl-CoA + Acetyl-CoA <=> 2-Methylacetoacetyl-CoA. Propanoyl-CoA + Acetyl-CoA <=> CoA + 2-Methylacetoacetyl-CoA (R00927, EC 2.3.1.16). Catalysed by acetyl-CoA acyltransferase: fadA.
- cis-beta-D-Glucosyl-2-hydroxycinnamate <=> cis-2-Hydroxycinnamate. cis-beta-D-Glucosyl-2-hydroxycinnamate + H2O <=> cis-2-Hydroxycinnamate + D-Glucose (R04998, EC 3.2.1.21). Catalysed by beta-glucosidase: bglX (T19A02B_2946).
- Oxaloacetate <=> Phosphoenolpyruvate. ATP + Oxaloacetate <=> ADP + Phosphoenolpyruvate + CO2 (R00341, EC 4.1.1.49). Catalysed by phosphoenolpyruvate carboxykinase (ATP): pckA (T19A02B_3921).
- Pyruvate <=> Phosphoenolpyruvate. ATP + Pyruvate <=> ADP + Phosphoenolpyruvate (R00200, EC 2.7.1.40). Catalysed by pyruvate kinase: pyk (T19A02B_2697).
- Pyruvate <=> Acetyl-CoA. Pyruvate + CoA + NAD+ <=> Acetyl-CoA + CO2 + NADH + H+ (R00209, EC 1.2.1.104). Catalysed by pyruvate dehydrogenase E1 component subunit alpha: pdhA (T19A02B_1694); pyruvate dehydrogenase E1 component subunit beta: T19A02B_3466; dihydrolipoyl dehydrogenase: lpdA, odhL.
- Sinapyl alcohol <=> Syringyl lignin (R03919, EC 1.11.1.21). Catalysed by catalase-peroxidase: katG (T19A02B_2256).
- L-Tyrosine <=> 3-(4-Hydroxyphenyl)pyruvate. L-Tyrosine + 2-Oxoglutarate <=> 3-(4-Hydroxyphenyl)pyruvate + L-Glutamate (R00734, EC 2.6.1.9). Catalysed by histidinol-phosphate aminotransferase: hisC.
- Coniferyl alcohol <=> Guaiacyl lignin (R02596, EC 1.11.1.21). Catalysed by catalase-peroxidase: katG.
- 4-Coumaryl alcohol <=> p-Hydroxyphenyl lignin (R04007, EC 1.11.1.21). Catalysed by catalase-peroxidase: katG.
- Dimethylallyl diphosphate <=> tRNA containing 6-isopentenyladenosine. Dimethylallyl diphosphate + tRNA adenine <=> Diphosphate + tRNA containing 6-isopentenyladenosine (R01122, EC 2.5.1.75). Catalysed by tRNA dimethylallyltransferase: miaA (T19A02B_1326).
- L-Histidine <=> Histamine. L-Histidine <=> Histamine + CO2 (R01167, EC 4.1.1.22). Catalysed by histidine decarboxylase: hdc (T19A02B_2270).
- 2-Oxoglutarate <=> Succinyl-CoA. 2-Oxoglutarate + CoA + NAD+ <=> Succinyl-CoA + CO2 + NADH + H+ (R08549, EC 1.2.1.105). Catalysed by 2-oxoglutarate dehydrogenase E1 component: sucA (T19A02B_3553); dihydrolipoyl dehydrogenase: lpdA, odhL.
- L-Glutamate <=> 2-Oxoglutarate. 2 L-Glutamate + NADP+ <=> L-Glutamine + 2-Oxoglutarate + NADPH + H+ (R00114, EC 1.4.1.13). Catalysed by glutamate synthase (NADPH) small chain: gltD (T19A02B_2392).
- N-Acetyl-L-glutamate <=> N-Acetyl-L-glutamate 5-phosphate. ATP + N-Acetyl-L-glutamate <=> ADP + N-Acetyl-L-glutamate 5-phosphate (R02649, EC 2.7.2.8). Catalysed by acetylglutamate kinase: argB (T19A02B_1659).
- L-Glutamate + L-Aspartate 4-semialdehyde <=> 2-Oxoglutarate + L-2,4-Diaminobutanoate (R06977, EC 2.6.1.76). Catalysed by diaminobutyrate-2-oxoglutarate transaminase: T19A02B_3550.
- Uroporphyrinogen I <=> Coproporphyrinogen I. Uroporphyrinogen I <=> Coproporphyrinogen I + 4 CO2 (R04972, EC 4.1.1.37). Catalysed by uroporphyrinogen decarboxylase: hemE.
- Heme <=> Heme O. Heme + H2O + trans,trans-Farnesyl diphosphate <=> Heme O + Diphosphate (R07411, EC 2.5.1.141). Catalysed by heme o synthase: ctaB (T19A02B_2717).
- 3-Phospho-D-glycerate <=> 3-Phospho-D-glyceroyl phosphate. ATP + 3-Phospho-D-glycerate <=> ADP + 3-Phospho-D-glyceroyl phosphate (R01512, EC 2.7.2.3). Catalysed by phosphoglycerate kinase: pgk (T19A02B_2784).
- L-Serine <=> Pyruvate. L-Serine <=> Pyruvate + Ammonia (R00220, EC 4.3.1.19). Catalysed by threonine dehydratase: ilvA (T19A02B_1648).
- O-Phospho-L-serine <=> 3-Phosphonooxypyruvate. O-Phospho-L-serine + 2-Oxoglutarate <=> 3-Phosphonooxypyruvate + L-Glutamate (R04173, EC 2.6.1.52). Catalysed by phosphoserine aminotransferase: serC (T19A02B_1589).
- L-Serine <=> L-Cysteine. L-Serine + Hydrogen sulfide <=> L-Cysteine + H2O (R00891, EC 4.2.1.22). Catalysed by cystathionine beta-synthase: T19A02B_1076.
- L-Serine <=> L-Cystathionine. L-Serine + L-Homocysteine <=> L-Cystathionine + H2O (R01290, EC 4.2.1.22). Catalysed by cystathionine beta-synthase: T19A02B_1076.
- L-Cystathionine <=> L-Homocysteine. L-Cystathionine + H2O <=> L-Homocysteine + Ammonia + Pyruvate (R01286, EC 4.4.1.13). Catalysed by cysteine-S-conjugate beta-lyase: T19A02B_1002.
- 2-(2'-Methylthio)ethylmalic acid <=> 3-(2'-Methylthio)ethylmalic acid (R08620, EC 4.2.1.170). Catalysed by 3-isopropylmalate/(R)-2-methylmalate dehydratase large subunit: leuC.
- 2-Oxo-5-methylthiopentanoic acid <=> Homomethionine. 2-Oxo-5-methylthiopentanoic acid + L-Amino acid <=> Homomethionine + 2-Oxo acid (R08622, EC 2.6.1.-). Catalysed by branched-chain amino acid aminotransferase: ilvE, T19A02B_4179.
- 2-Phospho-D-glycerate <=> Phosphoenolpyruvate. 2-Phospho-D-glycerate <=> Phosphoenolpyruvate + H2O (R00658, EC 4.2.1.11). Catalysed by enolase 1/2/3: eno (T19A02B_2024).
- 2-Phospho-D-glycerate <=> 3-Phospho-D-glycerate (R01518, EC 5.4.2.12). Catalysed by 2,3-bisphosphoglycerate-independent phosphoglycerate mutase: gpmI (T19A02B_3731).
- Ammonia <=> L-Glutamine. L-Glutamine + H2O <=> L-Glutamate + Ammonia (R00256, EC 3.5.1.2, 6.3.5.5). Catalysed by glutaminase: glsA (T19A02B_3079); carbamoyl-phosphate synthase large subunit: carB; carbamoyl-phosphate synthase small subunit: carA.
- L-Proline <=> (S)-1-Pyrroline-5-carboxylate. L-Proline + NAD+ <=> (S)-1-Pyrroline-5-carboxylate + NADH + H+ (R01248, EC 1.5.1.2). Catalysed by pyrroline-5-carboxylate reductase: proC (T19A02B_1656).
- L-Proline <=> (S)-1-Pyrroline-5-carboxylate. L-Proline + NADP+ <=> (S)-1-Pyrroline-5-carboxylate + NADPH + H+ (R01251, EC 1.5.1.2). Catalysed by pyrroline-5-carboxylate reductase: proC.
- ATP + Glycerol <=> ADP + sn-Glycerol 3-phosphate (R00847, EC 2.7.1.30). Catalysed by glycerol kinase: glpK (T19A02B_2877).
- Links D-Glyceraldehyde and D-Glycerate. D-Glyceraldehyde + NAD+ + H2O <=> D-Glycerate + NADH + H+ (R01752, EC 1.2.1.3). Catalysed by aldehyde dehydrogenase (NAD+): aldH.
- Phosphatidylserine <=> Phosphatidylethanolamine. Phosphatidylserine <=> Phosphatidylethanolamine + CO2 (R02055, EC 4.1.1.65). Catalysed by phosphatidylserine decarboxylase: psd (T19A02B_2332).
- ADP <=> ATP. ATP + NDP <=> ADP + Nucleoside triphosphate (R00331, EC 2.7.4.6). Catalysed by nucleoside-diphosphate kinase: ndk (T19A02B_1544).
- L-Ornithine <=> L-Glutamate 5-semialdehyde. L-Ornithine + 2-Oxoglutarate <=> L-Glutamate 5-semialdehyde + L-Glutamate (R00667, EC 2.6.1.13). Catalysed by ornithine--oxo-acid transaminase: T19A02B_1082.
- N-Acetyl-L-glutamate 5-semialdehyde <=> N-Acetyl-L-glutamate 5-phosphate. N-Acetyl-L-glutamate 5-semialdehyde + Orthophosphate + NADP+ <=> N-Acetyl-L-glutamate 5-phosphate + NADPH + H+ (R03443, EC 1.2.1.38). Catalysed by N-acetyl-gamma-glutamyl-phosphate reductase: argC (T19A02B_1655).
- sn-Glycerol 3-phosphate <=> Glycerone phosphate. sn-Glycerol 3-phosphate + FAD <=> Glycerone phosphate + FADH2 (R00848, EC 1.1.5.3). Catalysed by glycerol-3-phosphate dehydrogenase: glpD (T19A02B_2960).
- D-Fructose 6-phosphate <=> D-Fructose 1,6-bisphosphate. ATP + D-Fructose 6-phosphate <=> ADP + D-Fructose 1,6-bisphosphate (R00756, EC 2.7.1.11). Catalysed by 6-phosphofructokinase 1: pfkA (T19A02B_1837).
- D-Fructose 1,6-bisphosphate <=> Glycerone phosphate + D-Glyceraldehyde 3-phosphate (R01068, EC 4.1.2.13). Catalysed by fructose-bisphosphate aldolase, class II: fbaA (T19A02B_3864).
- D-Glyceraldehyde 3-phosphate <=> Glycerone phosphate (R01015, EC 5.3.1.1). Catalysed by triosephosphate isomerase (TIM): tpiA (T19A02B_2084).
- D-Glyceraldehyde 3-phosphate <=> 3-Phospho-D-glyceroyl phosphate. D-Glyceraldehyde 3-phosphate + Orthophosphate + NAD+ <=> 3-Phospho-D-glyceroyl phosphate + NADH + H+ (R01061, EC 1.2.1.12). Catalysed by glyceraldehyde 3-phosphate dehydrogenase (phosphorylating): gap (T19A02B_1747), gapA (T19A02B_1835), gapA (T19A02B_1836).
- D-Ribose 5-phosphate <=> D-Ribulose 5-phosphate (R01056, EC 5.3.1.6). Catalysed by ribose 5-phosphate isomerase B: rpiB (T19A02B_2979).
- D-Glyceraldehyde 3-phosphate + Sedoheptulose 7-phosphate <=> D-Erythrose 4-phosphate + D-Fructose 6-phosphate. Sedoheptulose 7-phosphate + D-Glyceraldehyde 3-phosphate <=> D-Erythrose 4-phosphate + D-Fructose 6-phosphate (R08575, EC 2.2.1.2). Catalysed by transaldolase: tal (T19A02B_1913).
- D-Fructose 6-phosphate <=> D-Fructose 1,6-bisphosphate. D-Fructose 1,6-bisphosphate + H2O <=> D-Fructose 6-phosphate + Orthophosphate (R00762, EC 3.1.3.11). Catalysed by fructose-1,6-bisphosphatase I: fbp (T19A02B_3449).
- 2-Oxoadipate <=> Glutaryl-CoA. 2-Oxoadipate + CoA + NAD+ <=> Glutaryl-CoA + CO2 + NADH + H+ (R01933, EC 1.2.1.-). Catalysed by dihydrolipoyl dehydrogenase: lpdA, odhL.
- Indole <=> L-Tryptophan. L-Serine + Indole <=> L-Tryptophan + H2O (R00674, EC 4.2.1.20). Catalysed by tryptophan synthase alpha chain: trpA.
- L-Arginine <=> Agmatine. L-Arginine <=> Agmatine + CO2 (R00566, EC 4.1.1.19). Catalysed by arginine decarboxylase: T19A02B_4059.
- Agmatine <=> Putrescine. Agmatine + H2O <=> Putrescine + Urea (R01157, EC 3.5.3.11). Catalysed by agmatinase: speB (T19A02B_2607).
- Propanoyl-CoA <=> (S)-Methylmalonyl-CoA. ATP + Propanoyl-CoA + HCO3- <=> ADP + Orthophosphate + (S)-Methylmalonyl-CoA (R01859, EC 6.4.1.3). Catalysed by propionyl-CoA carboxylase beta subunit: pccB (T19A02B_3431).
- Isocitrate <=> Oxalosuccinate. Isocitrate + NADP+ <=> Oxalosuccinate + NADPH + H+ (R01899, EC 1.1.1.42). Catalysed by isocitrate dehydrogenase: icd (T19A02B_1065).
- Oxalosuccinate <=> 2-Oxoglutarate. Oxalosuccinate <=> 2-Oxoglutarate + CO2 (R00268, EC 1.1.1.42). Catalysed by isocitrate dehydrogenase: icd.
- (S)-Malate <=> Fumarate. (S)-Malate <=> Fumarate + H2O (R01082, EC 4.2.1.2). Catalysed by fumarate hydratase, class II: fumC (T19A02B_0503).
- D-Glucose 1-phosphate <=> alpha-D-Glucose 6-phosphate (R00959, EC 5.4.2.2). Catalysed by phosphoglucomutase: pgcA (T19A02B_1071).
- alpha-D-Glucose 6-phosphate <=> beta-D-Glucose 6-phosphate (R02739, EC 5.3.1.9). Catalysed by glucose-6-phosphate isomerase: pgi (T19A02B_2803).
- alpha-D-Glucose 6-phosphate <=> beta-D-Fructose 6-phosphate (R02740, EC 5.3.1.9). Catalysed by glucose-6-phosphate isomerase: pgi.
- alpha-D-Glucose 6-phosphate <=> D-Fructose 6-phosphate (R13199, EC 5.3.1.9). Catalysed by glucose-6-phosphate isomerase: pgi.
- D-Glucose 1-phosphate <=> D-Glucose 6-phosphate (R08639, EC 5.4.2.2). Catalysed by phosphoglucomutase: pgcA.
- D-Glucose 6-phosphate <=> D-Fructose 6-phosphate (R00771, EC 5.3.1.9). Catalysed by glucose-6-phosphate isomerase: pgi.
- Succinate <=> Succinyl-CoA. ATP + Succinate + CoA <=> ADP + Orthophosphate + Succinyl-CoA (R00405, EC 6.2.1.5). Catalysed by succinyl-CoA synthetase alpha subunit: sucD (T19A02B_1125); succinyl-CoA synthetase beta subunit: sucC (T19A02B_1869).
- Succinate <=> Fumarate. Quinone + Succinate <=> Hydroquinone + Fumarate (R02164, EC 1.3.5.1). Catalysed by succinate dehydrogenase flavoprotein subunit: T19A02B_3056.
- L-Threonine <=> Glycine. L-Threonine <=> Glycine + Acetaldehyde (R00751, EC 4.1.2.48). Catalysed by threonine aldolase: ltaA (T19A02B_1719).
- L-Threonine <=> 2-Oxobutanoate. L-Threonine <=> 2-Oxobutanoate + Ammonia (R00996, EC 4.3.1.19). Catalysed by threonine dehydratase: ilvA.
- Fe-coproporphyrin III <=> Coproporphyrin III. Fe-coproporphyrin III + 2 H+ <=> Coproporphyrin III + Fe2+ (R11329, EC 4.99.1.9). Catalysed by protoporphyrin/coproporphyrin ferrochelatase: hemH.
- IMP <=> 1-(5'-Phosphoribosyl)-5-formamido-4-imidazolecarboxamide. IMP + H2O <=> 1-(5'-Phosphoribosyl)-5-formamido-4-imidazolecarboxamide (R01127, EC 3.5.4.10). Catalysed by phosphoribosylaminoimidazolecarboxamide formyltransferase / IMP cyclohydrolase: purH (T19A02B_2476).
- Xanthosine 5'-phosphate <=> Xanthosine. Xanthosine 5'-phosphate + H2O <=> Xanthosine + Orthophosphate (R02719, EC 3.1.3.5). Catalysed by 5'/3'-nucleotidase: surE (T19A02B_2511).
- Xanthosine <=> Xanthine. Xanthosine + Orthophosphate <=> Xanthine + alpha-D-Ribose 1-phosphate (R02297, EC 2.4.2.1). Catalysed by purine-nucleoside phosphorylase: deoD (T19A02B_2159).
- L-Asparagine <=> L-Aspartate. L-Asparagine + H2O <=> L-Aspartate + Ammonia (R00485, EC 3.5.1.1). Catalysed by L-asparaginase: T19A02B_3691; L-asparaginase / beta-aspartyl-peptidase: iaaA (T19A02B_3080).
- Sulfate <=> Adenylyl sulfate. ATP + Sulfate <=> Diphosphate + Adenylyl sulfate (R00529, EC 2.7.7.4). Catalysed by sulfate adenylyltransferase subunit 1: cysN (T19A02B_0064); sulfate adenylyltransferase subunit 2: cysD (T19A02B_0063).
- L-Leucine <=> 4-Methyl-2-oxopentanoate. L-Leucine + 2-Oxoglutarate <=> 4-Methyl-2-oxopentanoate + L-Glutamate (R01090, EC 2.6.1.42). Catalysed by branched-chain amino acid aminotransferase: ilvE, T19A02B_4179.
- N-Acetylornithine <=> N-Acetyl-L-glutamate 5-semialdehyde. N-Acetylornithine + 2-Oxoglutarate <=> N-Acetyl-L-glutamate 5-semialdehyde + L-Glutamate (R02283, EC 2.6.1.11). Catalysed by acetylornithine/N-succinyldiaminopimelate aminotransferase: argD (T19A02B_1657).
- Prunasin <=> Mandelonitrile. Prunasin + H2O <=> Mandelonitrile + D-Glucose (R02558, EC 3.2.1.21). Catalysed by beta-glucosidase: bglX.
- Prunasin <=> Amygdalin. Prunasin + D-Glucose <=> Amygdalin + H2O (R02985, EC 3.2.1.21). Catalysed by beta-glucosidase: bglX.
- (S)-3-Hydroxybutanoyl-CoA <=> Crotonoyl-CoA. (S)-3-Hydroxybutanoyl-CoA <=> Crotonoyl-CoA + H2O (R03026, EC 4.2.1.17). Catalysed by enoyl-CoA hydratase: echA (T19A02B_1140).
- 5'-Phosphoribosyl-N-formylglycinamide <=> 2-(Formamido)-N1-(5'-phosphoribosyl)acetamidine. ATP + 5'-Phosphoribosyl-N-formylglycinamide + L-Glutamine + H2O <=> ADP + Orthophosphate + 2-(Formamido)-N1-(5'-phosphoribosyl)acetamidine + L-Glutamate (R04463, EC 6.3.5.3). Catalysed by phosphoribosylformylglycinamidine synthase: purL (T19A02B_0675).
- Aminoimidazole ribotide <=> 5-Carboxyamino-1-(5-phospho-D-ribosyl)imidazole. ATP + Aminoimidazole ribotide + HCO3- <=> ADP + Orthophosphate + 5-Carboxyamino-1-(5-phospho-D-ribosyl)imidazole (R07404, EC 6.3.4.18). Catalysed by 5-(carboxyamino)imidazole ribonucleotide synthase: purK (T19A02B_1623).
- 1-(5-Phospho-D-ribosyl)-5-amino-4-imidazolecarboxylate <=> 1-(5'-Phosphoribosyl)-5-amino-4-(N-succinocarboxamide)-imidazole. ATP + 1-(5-Phospho-D-ribosyl)-5-amino-4-imidazolecarboxylate + L-Aspartate <=> ADP + Orthophosphate + 1-(5'-Phosphoribosyl)-5-amino-4-(N-succinocarboxamide)-imidazole (R04591, EC 6.3.2.6). Catalysed by phosphoribosylaminoimidazole-succinocarboxamide synthase: purC (T19A02B_1569).
- 1-(5'-Phosphoribosyl)-5-amino-4-(N-succinocarboxamide)-imidazole <=> 1-(5'-Phosphoribosyl)-5-amino-4-imidazolecarboxamide. 1-(5'-Phosphoribosyl)-5-amino-4-(N-succinocarboxamide)-imidazole <=> Fumarate + 1-(5'-Phosphoribosyl)-5-amino-4-imidazolecarboxamide (R04559, EC 4.3.2.2). Catalysed by adenylosuccinate lyase: purB (T19A02B_0824).
- 1-(5'-Phosphoribosyl)-5-amino-4-imidazolecarboxamide <=> 1-(5'-Phosphoribosyl)-5-formamido-4-imidazolecarboxamide. 10-Formyltetrahydrofolate + 1-(5'-Phosphoribosyl)-5-amino-4-imidazolecarboxamide <=> Tetrahydrofolate + 1-(5'-Phosphoribosyl)-5-formamido-4-imidazolecarboxamide (R04560, EC 2.1.2.3). Catalysed by phosphoribosylaminoimidazolecarboxamide formyltransferase / IMP cyclohydrolase: purH.
- (2S,3S)-3-Hydroxy-2-methylbutanoyl-CoA <=> 2-Methylbut-2-enoyl-CoA. (2S,3S)-3-Hydroxy-2-methylbutanoyl-CoA <=> 2-Methylbut-2-enoyl-CoA + H2O (R04204, EC 4.2.1.17). Catalysed by enoyl-CoA hydratase: echA.
- Sucrose <=> D-Fructose. Sucrose + H2O <=> D-Fructose + D-Glucose (R00801, EC 3.2.1.20). Catalysed by alpha-glucosidase: T19A02B_1394.
- Enzyme N6-(dihydrolipoyl)lysine + NAD+ <=> Enzyme N6-(lipoyl)lysine + NADH + H+ (R07618, EC 1.8.1.4). Catalysed by dihydrolipoyl dehydrogenase: lpdA, odhL.

Modules complete in this genome:
- Lysine biosynthesis, DAP aminotransferase pathway, aspartate => lysine (M00527)
- Tryptophan biosynthesis, chorismate => tryptophan (M00023)
- Histidine biosynthesis, PRPP => histidine (M00026)
- Glyoxylate cycle (M00012)
- Heme biosynthesis, plants and bacteria, glutamate => heme (M00121)
- Leucine biosynthesis, 2-oxoisovalerate => 2-oxoisocaproate (M00432)
- dTDP-L-Rha biosynthesis, Glc-1P => dTDP-L-Rha (M00793)
